Pyrimidine metabolism in Butyribacter intestini
Subsystem of 1703332.0 (lanl/friendlyNets), a genome-scale metabolic model of Butyribacter intestini. It holds 47 reactions and 37 genes.
The model file names no subsystems; reactions are grouped by the subsystem or pathway that their identifiers have in BiGG, VMH, KEGG or MetaCyc, so a group may be only a fragment of its pathway.

1. ATP:CMP phosphotransferase, EC 2.7.4.14, 2.7.4.25
   ATP + CMP + H+ <-> ADP + CDP  (cytosol)
   Genes: WP_270393656.1 or WP_055945412.1 or WP_082440762.1 or WP_022014589.1 or WP_022015516.1 or WP_055943186.1 or WP_172794159.1

2. 2'-Deoxycytidine diphosphate:oxidized-thioredoxin 2'-oxidoreductase, EC 1.17.4.1
   CDP + trdrd -> H2O + dCDP + trdox  (cytosol)

3. ATP:dCMP phosphotransferase, EC 2.7.4.14, 2.7.4.25
   dCMP + ATP + H+ <-> dCDP + ADP  (cytosol)
   Genes: WP_270393656.1 or WP_055945412.1 or WP_082440762.1 or WP_022014589.1 or WP_022015516.1 or WP_055943186.1 or WP_172794159.1

4. dCTP:cytidine 5'-phosphotransferase, EC 2.7.1.48
   dCTP + Cytidine <-> CMP + H+ + dCDP  (cytosol)
   Genes: WP_055943367.1

5. dCTP:uridine 5'-phosphotransferase, EC 2.7.1.48
   Uridine + dCTP <-> H+ + UMP + dCDP  (cytosol)
   Genes: WP_055943367.1

6. dATP:uridine 5'-phosphotransferase, EC 2.7.1.48
   dATP + Uridine <-> dADP + H+ + UMP  (cytosol)
   Genes: WP_055943367.1

7. Uridine 5'-monophosphate phosphohydrolase, EC 3.1.3.5
   H2O + UMP -> Phosphate + Uridine  (cytosol)
   Genes: WP_022015530.1

8. dTTP:uridine 5'-phosphotransferase, EC 2.7.1.48
   Uridine + TTP -> H+ + UMP + dTDP  (cytosol)
   Genes: WP_055943367.1

9. dGTP:uridine 5'-phosphotransferase, EC 2.7.1.48
   dGTP + Uridine <-> H+ + UMP + dGDP  (cytosol)
   Genes: WP_055943367.1

10. ATP:UMP phosphotransferase, EC 2.7.4.14, 2.7.4.22, 2.7.4.4
   ATP + H+ + UMP <-> ADP + UDP  (cytosol)
   Genes: WP_022013438.1

11. dUTP:uridine 5'-phosphotransferase, EC 2.7.1.48
   Uridine + dUTP <-> H+ + UMP + dUDP  (cytosol)
   Genes: WP_055943367.1

12. dUTP:cytidine 5'-phosphotransferase, EC 2.7.1.48
   dUTP + Cytidine <-> dUDP + CMP + H+  (cytosol)
   Genes: WP_055943367.1

13. ATP:dUMP phosphotransferase, EC 2.7.4.4, 2.7.4.9
   ATP + H+ + dUMP <-> ADP + dUDP  (cytosol)
   Genes: WP_055946678.1

14. dGTP:cytidine 5'-phosphotransferase, EC 2.7.1.48
   dGTP + Cytidine <-> CMP + H+ + dGDP  (cytosol)
   Genes: WP_055943367.1

15. ATP:dTMP phosphotransferase, EC 2.7.4.12, 2.7.4.13, 2.7.4.9
   ATP + H+ + dTMP <-> ADP + dTDP  (cytosol)
   Genes: WP_055946678.1

16. UTP:uridine 5'-phosphotransferase, EC 2.7.1.48
   UTP + Uridine -> UDP + H+ + UMP  (cytosol)
   Genes: WP_055943367.1

17. Uridine:phosphate alpha-D-ribosyltransferase, EC 2.4.2.2, 2.4.2.3
   Phosphate + Uridine <-> Uracil + Ribose 1-phosphate  (cytosol)
   Genes: WP_118498530.1 or WP_270466549.1

18. UMP:diphosphate phospho-alpha-D-ribosyltransferase, EC 2.4.2.9
   Uracil + PRPP -> PPi + H+ + UMP  (cytosol)
   Genes: WP_055946196.1

19. deoxyuridine:orthophosphate 2-deoxy-D-ribosyltransferase, EC 2.4.2.1, 2.4.2.23, 2.4.2.3
   Phosphate + Deoxyuridine <-> Uracil + deoxyribose-1-phosphate  (cytosol)
   Genes: WP_172794160.1

20. dATP:cytidine 5'-phosphotransferase, EC 2.7.1.48
   dATP + Cytidine <-> CMP + H+ + dADP  (cytosol)
   Genes: WP_055943367.1

21. NADPH:oxidized-thioredoxin oxidoreductase, EC 1.6.4.5, 1.8.1.9
   NADPH + H+ + trdox <-> NADP + trdrd  (cytosol)
   Genes: WP_055944530.1

22. 2'-Deoxyuridine 5'-triphosphate:oxydized-thioredoxin 2'-oxidoreductase, EC 1.17.4.2
   trdrd + CTP -> trdox + H2O + dCTP  (cytosol)
   Genes: WP_055944190.1 or WP_055945582.1 or WP_055946783.1 or WP_270466972.1

23. 2'-Deoxyuridine 5'-triphosphate:oxydized-thioredoxin 2'-oxidoreductase, EC 1.17.4.2
   UTP + trdrd -> H2O + dUTP + trdox  (cytosol)
   Genes: WP_055944190.1 or WP_055945582.1 or WP_055946783.1 or WP_270466972.1

24. dUTP nucleotidohydrolase, EC 3.6.1.19, 3.6.1.23
   H2O + dUTP -> PPi + 2 H+ + dUMP  (cytosol)
   Genes: WP_270466966.1 or WP_022013966.1

25. 2'-Deoxyuridine 5'-monophosphate phosphohydrolase, EC 3.1.3.5
   H2O + dUMP -> Phosphate + Deoxyuridine  (cytosol)
   Genes: WP_022015530.1

26. ATP:CDP phosphotransferase, EC 2.7.4.6
   ATP + CDP -> ADP + CTP  (cytosol)

27. N-Carbamoyl-beta-alanine amidohydrolase, EC 3.5.1.6
   H2O + 3-Ureidopropanoate + 2 H+ -> NH3 + beta-Alanine + CO2  (cytosol)
   Genes: WP_270467185.1

28. 2'-Deoxycytidine 5'-monophosphate phosphohydrolase, EC 3.1.3.-, 3.1.3.5
   H2O + dCMP -> Deoxycytidine + Phosphate  (cytosol)
   Genes: WP_022015530.1

29. Deoxycytidine aminohydrolase, EC 3.5.4.14, 3.5.4.5
   H2O + H+ + Deoxycytidine -> Deoxyuridine + NH3  (cytosol)
   Genes: WP_022013365.1

30. dCMP aminohydrolase, EC 3.5.4.12
   H2O + H+ + dCMP -> dUMP + NH3  (cytosol)
   Genes: WP_055942476.1

31. (S)-Dihydroorotate amidohydrolase, EC 3.5.2.3
   S-Dihydroorotate + H2O <-> N-Carbamoyl-L-aspartate + H+  (cytosol)
   Genes: WP_055943575.1

32. 2',3'-Cyclic CMP 3'-nucleotidohydrolase, EC 3.1.4.16
   2',3'-Cyclic CMP + H2O -> 3'-CMP + H+  (cytosol)
   Genes: WP_270467381.1

33. Cytidine-5'-monophosphate phosphohydrolase, EC 3.1.3.5, 3.1.3.91
   H2O + CMP -> Phosphate + Cytidine  (cytosol)
   Genes: WP_022015530.1

34. dTTP:cytidine 5'-phosphotransferase, EC 2.7.1.48
   TTP + Cytidine -> CMP + H+ + dTDP  (cytosol)
   Genes: WP_055943367.1

35. Cytidine aminohydrolase, EC 3.5.4.5
   H2O + H+ + Cytidine -> NH3 + Uridine  (cytosol)
   Genes: WP_022013365.1

36. 2',3'-Cyclic UMP 3'-nucleotidohydrolase, EC 3.1.4.16
   2',3'-Cyclic UMP + H2O -> 3'-UMP + H+  (cytosol)
   Genes: WP_270467381.1

37. Thymidylate 5'-phosphohydrolase, EC 3.1.3.35, 3.1.3.5
   dTMP + H2O -> Thymidine + Phosphate  (cytosol)
   Genes: WP_022015530.1

38. P1,P4-bis(5'-uridyl)-tetraphosphate uridylohydrolase, EC 3.6.1.17
   UppppU + H2O -> UTP + H+ + UMP  (cytosol)
   Genes: WP_055944297.1

39. UTP:L-glutamine amido-ligase (ADP-forming), EC 6.3.4.2
   H2O + ATP + L-Glutamine + UTP -> ADP + Phosphate + L-Glutamate + CTP + 2 H+  (cytosol)
   Genes: WP_022014409.1

40. UTP:ammonia ligase(ADP-forming), EC 6.3.4.2
   ATP + NH3 + UTP -> ADP + Phosphate + CTP + 2 H+  (cytosol)
   Genes: WP_022014409.1

41. hydrogen-carbonate:L-glutamine amido-ligase (ADP-forming, carbamate-phosphorylating), EC 6.3.5.5
   H2O + 2 ATP + L-Glutamine + H2CO3 -> 2 ADP + Phosphate + L-Glutamate + 2 H+ + Carbamoylphosphate  (cytosol)
   Genes: WP_055942639.1 and WP_022013821.1

42. Carbamoyl-phosphate:L-aspartate carbamoyltransferase, EC 2.1.3.2
   L-Aspartate + Carbamoylphosphate -> Phosphate + H+ + N-Carbamoyl-L-aspartate  (cytosol)
   Genes: WP_055942011.1 or WP_022015545.1

43. (S)-dihydroorotate:NAD+ oxidoreductase, EC 1.3.1.14, 1.3.3.2
   NAD + S-Dihydroorotate <-> NADH + H+ + Orotate  (cytosol)
   Genes: WP_022014956.1 or WP_055943570.1

44. Orotidine-5'-phosphate:diphosphate phospho-alpha-D-ribosyl-transferase, EC 2.4.2.10
   Orotate + PRPP -> PPi + H+ + Orotidylic acid  (cytosol)
   Genes: WP_022014957.1

45. orotidine-5'-phosphate carboxy-lyase (UMP-forming), EC 4.1.1.23
   Orotidylic acid + H+ -> UMP + CO2  (cytosol)
   Genes: WP_055943573.1

46. 3-Ureidoisobutyrate amidohydrolase, EC 3.5.1.6
   3-Ureidoisobutyrate + H2O + 2 H+ -> 3-Aminoisobutanoate + CO2 + NH3  (cytosol)
   Genes: WP_270467185.1

47. ATP:UDP phosphotransferase, EC 2.7.4.6
   ATP + UDP -> ADP + UTP  (cytosol)